Nicotinate and nicotinamide metabolism in Corynebacterium epidermidicanis
Subsystem of KBase model GCF_001021025.1, a genome-scale metabolic model of Corynebacterium epidermidicanis. It holds 10 reactions and 10 genes.
The model file names no subsystems; reactions are grouped by the subsystem or pathway that their identifiers have in BiGG, VMH, KEGG or MetaCyc, so a group may be only a fragment of its pathway.

reaction | equation | compartment | EC | gene rule | PMID
Nicotinamide ribonucleotide phosphohydrolase | H2O + Nicotinamide ribonucleotide -> Phosphate + N-Ribosylnicotinamide | cytosol | 3.1.3.5 | CEPID_RS06800 and CEPID_RS10135 and CEPID_RS03690 | -
Nicotinamide amidohydrolase | H2O + Nicotinamide -> NH3 + Niacin | cytosol | 3.5.1.19, 3.5.1.4 | CEPID_RS09600 | -
Nicotinate D-ribonucleotide:diphosphate phosphoribosyltransferase | PPi + Nicotinate ribonucleotide <-> PRPP + Niacin | cytosol | 2.4.2.11 | CEPID_RS09765 | -
Nicotinate-nucleotide:pyrophosphate phosphoribosyltransferase (carboxylating) | H+ + PRPP + Quinolinate -> CO2 + PPi + Nicotinate ribonucleotide | cytosol | 2.4.2.19 | CEPID_RS07855 | -
Nicotinate D-ribonucleotide phosphohydrolase | H2O + Nicotinate ribonucleotide -> Phosphate + Nicotinate D-ribonucleoside | cytosol | 3.1.3.5 | CEPID_RS06800 and CEPID_RS10135 and CEPID_RS03690 | -
ATP:nicotinamide-nucleotide adenylyltransferase | ATP + Nicotinate ribonucleotide <-> PPi + Deamido-NAD | cytosol | 2.7.7.1, 2.7.7.18 | CEPID_RS09305 | -
deamido-NAD+:ammonia ligase (AMP-forming) | ATP + NH3 + Deamido-NAD -> NAD + PPi + AMP + 2 H+ | cytosol | 6.3.1.5, 6.3.5.1 | CEPID_RS09895 | -
ATP:NAD+ 2'-phosphotransferase | ATP + NAD <-> NADP + ADP + H+ | cytosol | 2.7.1.23 | CEPID_RS05720 | -
L-aspartate:oxygen oxidoreductase | O2 + L-Aspartate -> H2O2 + H+ + Iminoaspartate | cytosol | 1.4.3.16 | - | -
glycerone phosphate:iminosuccinate alkyltransferase (cyclizing) | Glycerone-phosphate + Iminoaspartate -> 2 H2O + Phosphate + Quinolinate | cytosol | 2.5.1.72 | CEPID_RS07860 | -

Genes: CEPID_RS07860, CEPID_RS06800, CEPID_RS10135, CEPID_RS03690, CEPID_RS07855, CEPID_RS09600, CEPID_RS09305, CEPID_RS09765, CEPID_RS05720, CEPID_RS09895